Tropane, piperidine and pyridine alkaloid biosynthesis in Methanococcus maripaludis (strain C6 / ATCC BAA-1332)
Subsystem of Path2Models BMID000000140729, a genome-scale metabolic model of Methanococcus maripaludis (strain C6 / ATCC BAA-1332). It holds 2 reactions and 3 genes.
The model assigns no subsystems; reactions are grouped by the KEGG pathway of their KEGG reaction, so a group may be only a fragment of its pathway. Arrows are two-way because the pipeline did not curate directions.

reaction | equation | compartment | EC | gene rule | PMID
L-Phenylalanine:2-oxoglutarate aminotransferase | 2-oxoglutarate + L-phenylalanine ⇌ keto-phenylpyruvate + L-glutamate | intracellular | 2.6.1.1, 2.6.1.24, 2.6.1.42, 2.6.1.5, 2.6.1.57, 2.6.1.58, 2.6.1.60, 2.6.1.7, 2.6.1.9 | MmarC6_1456 or MmarC6_1587 or MetaCyc_GHN2_1181_MONOMER | -
L-phenylalanine:pyruvate aminotransferase | pyruvate + L-phenylalanine ⇌ keto-phenylpyruvate + L-alanine zwitterion | intracellular | 2.6.1.58 | MmarC6_1456 or MmarC6_1587 | -

Genes: MmarC6_1456, MmarC6_1587, MetaCyc_GHN2_1181_MONOMER